Pyruvate metabolism - Taylorella asinigenitalis 14/45
KEGG pathway tat00620
Organism: Taylorella asinigenitalis 14/45 (Prokaryotes > Bacteria > Betaproteobacteria > Taylorella)
Derived from the reference map by orthology, which does not show that the pathway is active here.
Class: Metabolism > Carbohydrate metabolism

Pyruvate oxidation, pyruvate => acetyl-CoA (module M00307, complete in this genome)
Step 1: Pyruvate + Thiamin diphosphate => 2-(alpha-Hydroxyethyl)thiamine diphosphate. Pyruvate + Thiamin diphosphate <=> 2-(alpha-Hydroxyethyl)thiamine diphosphate + CO2 (R00014, EC 1.2.4.1). Catalysed by pyruvate dehydrogenase E1 component: aceE (KUM_0117).
Step 2: 2-(alpha-Hydroxyethyl)thiamine diphosphate + Enzyme N6-(lipoyl)lysine <=> [Dihydrolipoyllysine-residue acetyltransferase] S-acetyldihydrolipoyllysine + Thiamin diphosphate (R03270, EC 1.2.4.1). Catalysed by pyruvate dehydrogenase E1 component: aceE.
Step 3: [Dihydrolipoyllysine-residue acetyltransferase] S-acetyldihydrolipoyllysine <=> Acetyl-CoA + Enzyme N6-(dihydrolipoyl)lysine. Acetyl-CoA + Enzyme N6-(dihydrolipoyl)lysine <=> CoA + [Dihydrolipoyllysine-residue acetyltransferase] S-acetyldihydrolipoyllysine (R02569, EC 2.3.1.12). Catalysed by pyruvate dehydrogenase E2 component (dihydrolipoyllysine-residue acetyltransferase): aceF (KUM_0116).
Alternative to steps 1-3: Pyruvate => Acetyl-CoA. Pyruvate + CoA + NAD+ <=> Acetyl-CoA + CO2 + NADH + H+ (R00209, EC 1.2.1.104). Catalysed by pyruvate dehydrogenase E1 component: aceE; dihydrolipoyl dehydrogenase: lpdA (KUM_0115), odhL (KUM_0463); pyruvate dehydrogenase E2 component (dihydrolipoyllysine-residue acetyltransferase): aceF.
Step 4: Enzyme N6-(dihydrolipoyl)lysine <=> Enzyme N6-(lipoyl)lysine. Enzyme N6-(dihydrolipoyl)lysine + NAD+ <=> Enzyme N6-(lipoyl)lysine + NADH + H+ (R07618, EC 1.8.1.4). Catalysed by dihydrolipoyl dehydrogenase: lpdA, odhL.

Further reactions
(S)-Malate <=> Pyruvate + CO2. (S)-Malate + NADP+ <=> Pyruvate + CO2 + NADPH + H+ (R00216, EC 1.1.1.40). Catalysed by malate dehydrogenase (oxaloacetate-decarboxylating)(NADP+): maeB (KUM_0460).
Oxaloacetate <=> (S)-Malate. (S)-Malate + NAD+ <=> Oxaloacetate + NADH + H+ (R00342, EC 1.1.1.37). Catalysed by malate dehydrogenase: KUM_0429.
Pyruvate <=> Phosphoenolpyruvate. ATP + Pyruvate + H2O <=> AMP + Phosphoenolpyruvate + Orthophosphate (R00199, EC 2.7.9.2). Catalysed by pyruvate, water dikinase: pps (KUM_0086).
Acetate <=> Acetyl adenylate. ATP + Acetate <=> Diphosphate + Acetyl adenylate (R00316, EC 6.2.1.1). Catalysed by acetyl-CoA synthetase: KUM_0396.
Acetyl adenylate <=> Acetyl-CoA. Acetyl adenylate + CoA <=> AMP + Acetyl-CoA (R00236, EC 6.2.1.1). Catalysed by acetyl-CoA synthetase: KUM_0396.
Acetate <=> Acetyl-CoA. Succinyl-CoA + Acetate <=> Acetyl-CoA + Succinate (R10343, EC 2.8.3.18). Catalysed by succinyl-CoA:acetate CoA-transferase: KUM_1211.
Acetyl-CoA => Malonyl-CoA. ATP + Acetyl-CoA + HCO3- <=> ADP + Orthophosphate + Malonyl-CoA (R00742, EC 6.4.1.2). Catalysed by acetyl-CoA carboxylase, biotin carboxylase subunit: fabG (KUM_1006); acetyl-CoA carboxylase carboxyl transferase subunit alpha: accA (KUM_0378); acetyl-CoA carboxylase carboxyl transferase subunit beta: accD (KUM_0555); acetyl-CoA carboxylase biotin carboxyl carrier protein: fabE (KUM_1005).
Acetyl-CoA => alpha-Isopropylmalate. alpha-Isopropylmalate + CoA <=> Acetyl-CoA + 3-Methyl-2-oxobutanoic acid + H2O (R01213, EC 2.3.3.13). Catalysed by 2-isopropylmalate synthase: leuA (KUM_0929).
(S)-Malate <=> Fumarate. (S)-Malate <=> Fumarate + H2O (R01082, EC 4.2.1.2). Catalysed by fumarate hydratase, class I: fumA (KUM_0495).
(S)-Lactate => Pyruvate. (S)-Lactate + 2 Ferricytochrome c <=> Pyruvate + 2 Ferrocytochrome c + 2 H+ (R00196, EC 1.1.2.3). Catalysed by L-lactate dehydrogenase (cytochrome): KUM_0847.
(R)-S-Lactoylglutathione => (R)-Lactate. (R)-S-Lactoylglutathione + H2O <=> Glutathione + (R)-Lactate (R01736, EC 3.1.2.6). Catalysed by hydroxyacylglutathione hydrolase: gloB (KUM_1029).
Ethanol => Acetaldehyde. Ethanol + Ubiquinone <=> Acetaldehyde + Ubiquinol (R09479, EC 1.1.5.5). Catalysed by alcohol dehydrogenase (quinone), cytochrome c subunit: adhB (KUM_1086).

Modules complete in this genome
Pyruvate oxidation, pyruvate => acetyl-CoA (M00307)
